Butirosin and neomycin biosynthesis in Salmonella gallinarum (strain 287/91 / NCTC 13346)
Subsystem of Path2Models BMID000000140670, a genome-scale metabolic model of Salmonella gallinarum (strain 287/91 / NCTC 13346). It holds 3 reactions and 3 genes.
The model assigns no subsystems; reactions are grouped by the KEGG pathway of their KEGG reaction, so a group may be only a fragment of its pathway. Arrows are two-way because the pipeline did not curate directions.

- H(+) + beta-D-glucose 6-phosphate(2-) + ADP ⇌ ATP + D-glucopyranose in the intracellular. ATP:D-glucose 6-phosphotransferase (EC 2.7.1.1, 2.7.1.2), encoded by SG2439.
- 2 H(+) + NADH(2-) + flavin mononucleotide ⇌ FMNH2 + NAD(+) in the intracellular. FMNH2:NAD+ oxidoreductase (EC 1.5.1.-, 1.5.1.29, 1.5.1.39, 1.5.1.41, 1.5.1.42), encoded by SG3472.
- 2 H(+) + flavin mononucleotide + NADPH ⇌ FMNH2 + NADP(+) in the intracellular. FMNH2:NADP+ oxidoreductase (EC 1.5.1.-, 1.5.1.29, 1.5.1.38, 1.5.1.39), encoded by SG3472 or MetaCyc_GH9O_4926_MONOMER.